# Metabolic pathways - Mycobacterium intracellulare MOTT-02 (part 3 of 8)
KEGG pathway mit01100
Organism: Mycobacterium intracellulare MOTT-02 (Prokaryotes > Bacteria > Actinomycetota > Mycobacterium)
The steps and any description are KEGG's general ones. This genome's genes are matched to them by orthology.

[Trans-cinnamate degradation, trans-cinnamate => acetyl-CoA (module M00545, complete in this genome)]
Step 6: 2-Hydroxy-6-ketononatrienedioate <=> 2-Hydroxy-2,4-pentadienoate. 2-Hydroxy-6-ketononatrienedioate + H2O <=> 2-Hydroxy-2,4-pentadienoate + Fumarate (R06789, EC 3.7.1.14). Catalysed by 2-hydroxy-6-oxonona-2,4-dienedioate hydrolase: OCO_07330, OCO_07940.
Step 7: 2-Hydroxy-2,4-pentadienoate <=> 4-Hydroxy-2-oxopentanoate. 2-Hydroxy-2,4-pentadienoate + H2O <=> 4-Hydroxy-2-oxopentanoate (R02601, EC 4.2.1.80). Catalysed by 2-keto-4-pentenoate hydratase: OCO_05350, OCO_14780.
Step 8: 4-Hydroxy-2-oxopentanoate <=> Acetaldehyde. Acetaldehyde + Pyruvate <=> 4-Hydroxy-2-oxopentanoate (R00750, EC 4.1.3.39). Catalysed by 4-hydroxy 2-oxovalerate aldolase: OCO_05370, OCO_14610.
Step 9: Acetaldehyde <=> Acetyl-CoA. Acetaldehyde + CoA + NAD+ <=> Acetyl-CoA + NADH + H+ (R00228, EC 1.2.1.10). Catalysed by acetaldehyde dehydrogenase: OCO_05360, OCO_14620.

[Pyrimidine deoxyribonucleotide biosynthesis, UDP => dTTP (module M00938, complete in this genome)]
Step 1: UDP <=> dUDP. Reaction R02018 (OCO_37460, OCO_37380, OCO_45920, OCO_48500), as in step 7 of module M00053.
Step 2: dUDP <=> dUTP. Reaction R02331 (OCO_17900), as in step 8 of module M00053.
Step 3: dUTP <=> dUMP. dUTP + H2O <=> dUMP + Diphosphate (R02100, EC 3.6.1.23). Catalysed by dUTP diphosphatase: OCO_34190.
Step 4: dUMP <=> dTMP. dUMP + 5,10-Methylenetetrahydrofolate <=> Dihydrofolate + dTMP (R02101, EC 2.1.1.45). Catalysed by thymidylate synthase: OCO_34770. Alternatively: 5,10-Methylenetetrahydrofolate + dUMP + NADPH + H+ <=> Tetrahydrofolate + dTMP + NADP+ (R06613, EC 2.1.1.148). Catalysed by thymidylate synthase (FAD): OCO_34730.
Step 5: dTMP <=> dTDP. ATP + dTMP <=> ADP + dTDP (R02094, EC 2.7.4.9). Catalysed by dTMP kinase: OCO_40690.
Step 6: dTDP <=> dTTP. ATP + dTDP <=> ADP + dTTP (R02093, EC 2.7.4.6). Catalysed by nucleoside-diphosphate kinase: OCO_17900.

[UDP-MurNAc biosynthesis, Fru-6P => UDP-MurNAc (module M00995, complete in this genome)]
Step 1: D-Fructose 6-phosphate <=> D-Glucosamine 6-phosphate. L-Glutamine + D-Fructose 6-phosphate <=> L-Glutamate + D-Glucosamine 6-phosphate (R00768, EC 2.6.1.16). Catalysed by glutamine---fructose-6-phosphate transaminase (isomerizing): OCO_42490.
Step 2: D-Glucosamine 6-phosphate <=> alpha-D-Glucosamine 1-phosphate. alpha-D-Glucosamine 1-phosphate <=> D-Glucosamine 6-phosphate (R02060, EC 5.4.2.10). Catalysed by phosphoglucosamine mutase: OCO_42580.
Step 3: alpha-D-Glucosamine 1-phosphate <=> N-Acetyl-alpha-D-glucosamine 1-phosphate. Acetyl-CoA + alpha-D-Glucosamine 1-phosphate <=> CoA + N-Acetyl-alpha-D-glucosamine 1-phosphate (R05332, EC 2.3.1.157). Catalysed by bifunctional UDP-N-acetylglucosamine pyrophosphorylase / glucosamine-1-phosphate N-acetyltransferase: OCO_10440.
Step 4: N-Acetyl-alpha-D-glucosamine 1-phosphate <=> UDP-N-acetyl-alpha-D-glucosamine. UTP + N-Acetyl-alpha-D-glucosamine 1-phosphate <=> Diphosphate + UDP-N-acetyl-alpha-D-glucosamine (R00416, EC 2.7.7.23). Catalysed by bifunctional UDP-N-acetylglucosamine pyrophosphorylase / glucosamine-1-phosphate N-acetyltransferase: OCO_10440.
Step 5: UDP-N-acetyl-alpha-D-glucosamine <=> UDP-N-acetyl-3-(1-carboxyvinyl)-D-glucosamine. Phosphoenolpyruvate + UDP-N-acetyl-alpha-D-glucosamine <=> UDP-N-acetyl-3-(1-carboxyvinyl)-D-glucosamine + Orthophosphate (R00660, EC 2.5.1.7). Catalysed by UDP-N-acetylglucosamine 1-carboxyvinyltransferase: OCO_15930.
Step 6: UDP-N-acetyl-3-(1-carboxyvinyl)-D-glucosamine <=> UDP-N-acetylmuramate. UDP-N-acetylmuramate + NAD+ <=> UDP-N-acetyl-3-(1-carboxyvinyl)-D-glucosamine + NADH + H+ (R03191, EC 1.3.1.98). Catalysed by UDP-N-acetylmuramate dehydrogenase: OCO_45610. Alternatively: UDP-N-acetylmuramate + NADP+ <=> UDP-N-acetyl-3-(1-carboxyvinyl)-D-glucosamine + NADPH + H+ (R03192, EC 1.3.1.98). Catalysed by UDP-N-acetylmuramate dehydrogenase: OCO_45610.

[Glyoxylate cycle (module M00012, complete in this genome)]
Step 1: Acetyl-CoA + Oxaloacetate <=> Citrate. Reaction R00351 (OCO_02980, OCO_08860, OCO_08910), as in step 1 of module M00009.
Step 2: Citrate <=> cis-Aconitate. Reaction R01325 (OCO_19580, OCO_31550), as in step 2 of module M00009.
Step 3: cis-Aconitate <=> Isocitrate. Reaction R01900 (OCO_19580, OCO_31550), as in step 2 of module M00009.
Step 4: Isocitrate <=> Glyoxylate. Isocitrate <=> Succinate + Glyoxylate (R00479, EC 4.1.3.1). Catalysed by isocitrate/methylisocitrate lyase: OCO_26130, OCO_45770.
Step 5: Acetyl-CoA + Glyoxylate <=> (S)-Malate. (S)-Malate + CoA <=> Acetyl-CoA + H2O + Glyoxylate (R00472, EC 2.3.3.9). Catalysed by malate synthase: OCO_27110.
Step 6: (S)-Malate <=> Oxaloacetate. Reaction R00342 (OCO_12890), as in step 10 of module M00009.

[Lycopene biosynthesis, geranylgeranyl-PP => lycopene (module M00097, complete in this genome)]
Step 1: Geranylgeranyl diphosphate <=> Prephytoene diphosphate. 2 Geranylgeranyl diphosphate <=> Diphosphate + Prephytoene diphosphate (R02065, EC 2.5.1.32). Catalysed by 15-cis-phytoene synthase: OCO_37080.
Step 2: Prephytoene diphosphate <=> 15-cis-Phytoene. Prephytoene diphosphate <=> Diphosphate + 15-cis-Phytoene (R04218, EC 2.5.1.32). Catalysed by 15-cis-phytoene synthase: OCO_37080.
Step 3: 15-cis-Phytoene <=> 15,9'-dicis-Phytofluene. Reaction R09653. No gene is listed for this step.
Step 4: 15,9'-dicis-Phytofluene <=> 9,15,9'-tricis-zeta-Carotene. Reaction R09654. No gene is listed for this step.
Step 5: 9,15,9'-tricis-zeta-Carotene <=> 9,9'-dicis-zeta-Carotene. Reaction R09655. No gene is listed for this step.
Step 6: 9,9'-dicis-zeta-Carotene <=> 7,9,9'-tricis-Neurosporene. Reaction R09656. No gene is listed for this step.
Step 7: 7,9,9'-tricis-Neurosporene <=> 7,9,7',9'-tetracis-Lycopene. Reaction R09658. No gene is listed for this step.
Step 8: 7,9,7',9'-tetracis-Lycopene <=> Lycopene. Reaction R07512. No gene is listed for this step.
Step 9: From the product of step 2: 15-cis-Phytoene <=> all-trans-Phytofluene. 15-cis-Phytoene + Acceptor <=> all-trans-Phytofluene + Reduced acceptor (R09692, EC 1.3.99.28, 1.3.99.29, 1.3.99.31). Catalysed by phytoene desaturase: OCO_37070.
Step 10: all-trans-Phytofluene <=> all-trans-zeta-Carotene. all-trans-Phytofluene + Acceptor <=> all-trans-zeta-Carotene + Reduced acceptor (R04787, EC 1.3.99.28, 1.3.99.29, 1.3.99.31). Catalysed by phytoene desaturase: OCO_37070.
Step 11: all-trans-zeta-Carotene <=> all-trans-Neurosporene. all-trans-zeta-Carotene + Reduced acceptor + Oxygen <=> all-trans-Neurosporene + 2 H2O + Acceptor (R04798, EC 1.3.99.26, 1.3.99.28, 1.3.99.31). Catalysed by phytoene desaturase: OCO_37070.
Step 12: all-trans-Neurosporene <=> Lycopene. all-trans-Neurosporene + Reduced acceptor + Oxygen <=> Lycopene + Acceptor + 2 H2O (R04800, EC 1.3.99.26, 1.3.99.31). Catalysed by phytoene desaturase: OCO_37070.

[Mycolic acid biosynthesis, meromycolic acid + alpha-carboxyacyl-CoA + trehalose => TMM => TDM/mAGP/GMM (module M00887, complete in this genome)]
Step 1: Very-long-chain acyl-CoA <=> Very-long-chain alpha-carboxyacyl-CoA. ATP + Very-long-chain acyl-CoA + HCO3- <=> ADP + Orthophosphate + Very-long-chain alpha-carboxyacyl-CoA (R13256, EC 6.4.1.-). Catalysed by acetyl-CoA/propionyl-CoA/long-chain acyl-CoA carboxylase, biotin carboxylase, biotin carboxyl carrier protein: OCO_41220; long-chain acyl-CoA carboxylase carboxyl transferase subunit: OCO_02240; propionyl-CoA/long-chain acyl-CoA carboxylase carboxyl transferase subunit: OCO_41170; acyl-CoA carboxylase epsilon subunit: OCO_41180.
Step 2: New starting compound: Meromycolic acid <=> Meromycoloyl-[acp Pks13]. ATP + Meromycolic acid + Acyl-carrier protein <=> AMP + Diphosphate + Meromycoloyl-[acp Pks13] (R13274, EC 6.2.1.-). Catalysed by fatty acyl-AMP ligase FadD32: OCO_02220.
Step 3: Meromycoloyl-[acp Pks13] + Very-long-chain alpha-carboxyacyl-CoA + alpha,alpha-Trehalose <=> Trehalose mycolic-beta-ketoester. Meromycoloyl-[acp] + Very-long-chain alpha-carboxyacyl-CoA + alpha,alpha-Trehalose <=> Trehalose mycolic-beta-ketoester + CoA + CO2 + Acyl-carrier protein (R13275). Catalysed by polyketide synthase 13: OCO_02230.
Step 4: Trehalose mycolic-beta-ketoester <=> Trehalose monomycolate. Trehalose monomycolate + NADP+ <=> Trehalose mycolic-beta-ketoester + NADPH + H+ (R13276). Catalysed by mycolic acid reductase: OCO_17350.
Step 5: Trehalose monomycolate <=> Trehalose dimycolate. 2 Trehalose monomycolate <=> alpha,alpha-Trehalose + Trehalose dimycolate (R13277, EC 2.3.1.122). Catalysed by diacylglycerol O-acyltransferase / trehalose O-mycolyltransferase / mycolyltransferase Ag85: OCO_02190, OCO_26500, OCO_50130.
Step 6: From the product of step 4: Trehalose monomycolate <=> mAGP. Trehalose monomycolate + AGP <=> alpha,alpha-Trehalose + mAGP (R13278, EC 2.3.1.-). Catalysed by diacylglycerol O-acyltransferase / trehalose O-mycolyltransferase / mycolyltransferase Ag85: OCO_02190, OCO_26500, OCO_50130.
Step 7: From the product of step 4: Trehalose monomycolate + D-Glucose <=> Glucose monomycolate. Trehalose monomycolate + D-Glucose <=> alpha,alpha-Trehalose + Glucose monomycolate (R13280, EC 2.3.1.-). Catalysed by diacylglycerol O-acyltransferase / trehalose O-mycolyltransferase / mycolyltransferase Ag85: OCO_02190, OCO_26500, OCO_50130.

[Ornithine biosynthesis, glutamate => ornithine (module M00028, complete in this genome)]
Step 1: L-Glutamate <=> N-Acetyl-L-glutamate. Acetyl-CoA + L-Glutamate <=> CoA + N-Acetyl-L-glutamate (R00259, EC 2.3.1.1). Catalysed by amino-acid N-acetyltransferase: OCO_34660; glutamate N-acetyltransferase / amino-acid N-acetyltransferase: OCO_29540; N-acetylglutamate synthase: OCO_46280.
Step 2: N-Acetyl-L-glutamate <=> N-Acetyl-L-glutamate 5-phosphate. ATP + N-Acetyl-L-glutamate <=> ADP + N-Acetyl-L-glutamate 5-phosphate (R02649, EC 2.7.2.8). Catalysed by acetylglutamate kinase: OCO_29530.
Step 3: N-Acetyl-L-glutamate 5-phosphate <=> N-Acetyl-L-glutamate 5-semialdehyde. N-Acetyl-L-glutamate 5-semialdehyde + Orthophosphate + NADP+ <=> N-Acetyl-L-glutamate 5-phosphate + NADPH + H+ (R03443, EC 1.2.1.38). Catalysed by N-acetyl-gamma-glutamyl-phosphate reductase: OCO_29550.
Step 4: N-Acetyl-L-glutamate 5-semialdehyde <=> N-Acetylornithine. N-Acetylornithine + 2-Oxoglutarate <=> N-Acetyl-L-glutamate 5-semialdehyde + L-Glutamate (R02283, EC 2.6.1.11). Catalysed by acetylornithine/N-succinyldiaminopimelate aminotransferase: OCO_29520.
Step 5: N-Acetylornithine <=> L-Ornithine. N-Acetylornithine + L-Glutamate <=> L-Ornithine + N-Acetyl-L-glutamate (R02282, EC 2.3.1.35). Catalysed by glutamate N-acetyltransferase / amino-acid N-acetyltransferase: OCO_29540.

[Guanine ribonucleotide biosynthesis, IMP => GDP,GTP (module M00050, complete in this genome)]
Step 1: IMP <=> Xanthosine 5'-phosphate. IMP + NAD+ + H2O <=> Xanthosine 5'-phosphate + NADH + H+ (R01130, EC 1.1.1.205). Catalysed by IMP dehydrogenase: OCO_42210, OCO_42220.
Step 2: Xanthosine 5'-phosphate <=> GMP. ATP + Xanthosine 5'-phosphate + Ammonia <=> AMP + Diphosphate + GMP (R01230, EC 6.3.5.2). Catalysed by GMP synthase (glutamine-hydrolysing): OCO_42140. Alternatively: ATP + Xanthosine 5'-phosphate + L-Glutamine + H2O <=> AMP + Diphosphate + GMP + L-Glutamate (R01231, EC 6.3.5.2). Catalysed by GMP synthase (glutamine-hydrolysing): OCO_42140.
Step 3: GMP <=> GDP. ATP + GMP <=> ADP + GDP (R00332, EC 2.7.4.8). Catalysed by guanylate kinase: OCO_32330.
Step 4: GDP <=> GTP. ATP + GDP <=> ADP + GTP (R00330, EC 2.7.4.6). Catalysed by nucleoside-diphosphate kinase: OCO_17900.

[Pyrimidine ribonucleotide biosynthesis, UMP => UDP/UTP,CDP/CTP (module M00052, complete in this genome)]
Step 1: UMP <=> UDP. ATP + UMP <=> ADP + UDP (R00158, EC 2.7.4.22). Catalysed by uridylate kinase: OCO_35620.
Step 2: UDP <=> UTP. ATP + UDP <=> ADP + UTP (R00156, EC 2.7.4.6). Catalysed by nucleoside-diphosphate kinase: OCO_17900.
Step 3: UTP <=> CTP. ATP + UTP + Ammonia <=> ADP + Orthophosphate + CTP (R00571, EC 6.3.4.2). Catalysed by CTP synthase: OCO_29140. Alternatively: ATP + UTP + L-Glutamine + H2O <=> ADP + Orthophosphate + CTP + L-Glutamate (R00573, EC 6.3.4.2). Catalysed by CTP synthase: OCO_29140.
Step 4: CTP <=> CDP. ATP + CDP <=> ADP + CTP (R00570, EC 2.7.4.6). Catalysed by nucleoside-diphosphate kinase: OCO_17900.

[NAD biosynthesis, aspartate => quinolinate => NAD (module M00115, complete in this genome)]
Step 1: L-Aspartate <=> Iminoaspartate. L-Aspartate + Oxygen <=> Iminoaspartate + Hydrogen peroxide (R00481, EC 1.4.3.16). Catalysed by L-aspartate oxidase: OCO_30320.
Step 2: Iminoaspartate <=> Quinolinate. Quinolinate + 2 H2O + Orthophosphate <=> Iminoaspartate + Glycerone phosphate (R04292, EC 2.5.1.72). Catalysed by quinolinate synthase: OCO_30330.
Step 3: Quinolinate <=> Nicotinate D-ribonucleotide. Nicotinate D-ribonucleotide + Diphosphate + CO2 <=> Quinolinate + 5-Phospho-alpha-D-ribose 1-diphosphate (R03348, EC 2.4.2.19). Catalysed by nicotinate-nucleotide pyrophosphorylase (carboxylating): OCO_30310.
Step 4: Nicotinate D-ribonucleotide <=> Deamino-NAD+. ATP + Nicotinate D-ribonucleotide <=> Diphosphate + Deamino-NAD+ (R03005, EC 2.7.7.18). Catalysed by nicotinate-nucleotide adenylyltransferase: OCO_18070.
Step 5: Deamino-NAD+ <=> NAD+. ATP + Deamino-NAD+ + L-Glutamine + H2O <=> AMP + Diphosphate + NAD+ + L-Glutamate (R00257, EC 6.3.5.1). Catalysed by NAD+ synthase (glutamine-hydrolysing): OCO_18000.

[Pantothenate biosynthesis, valine/L-aspartate => pantothenate (module M00119, complete in this genome)]
Step 1: L-Valine <=> 3-Methyl-2-oxobutanoic acid. Reaction R01214 (OCO_22300), as in step 5 of module M00019.
Step 2: 3-Methyl-2-oxobutanoic acid <=> 2-Dehydropantoate. 5,10-Methylenetetrahydrofolate + 3-Methyl-2-oxobutanoic acid + H2O <=> Tetrahydrofolate + 2-Dehydropantoate (R01226, EC 2.1.2.11). Catalysed by 3-methyl-2-oxobutanoate hydroxymethyltransferase: OCO_22080.
Step 3: 2-Dehydropantoate <=> (R)-Pantoate. (R)-Pantoate + NADP+ <=> 2-Dehydropantoate + NADPH + H+ (R02472, EC 1.1.1.169). Catalysed by 2-dehydropantoate 2-reductase: OCO_32830, OCO_45110.
Step 4: New starting compound: L-Aspartate <=> beta-Alanine. L-Aspartate <=> beta-Alanine + CO2 (R00489, EC 4.1.1.11, 4.1.1.15). Catalysed by aspartate 1-decarboxylase: OCO_04650; glutamate decarboxylase: OCO_42450.
Step 5: (R)-Pantoate + beta-Alanine <=> Pantothenate. ATP + (R)-Pantoate + beta-Alanine <=> AMP + Diphosphate + Pantothenate (R02473, EC 6.3.2.1). Catalysed by pantoate--beta-alanine ligase: OCO_04640.

[Coenzyme A biosynthesis, pantothenate => CoA (module M00120, complete in this genome)]
Step 1: Pantothenate <=> D-4'-Phosphopantothenate. ATP + Pantothenate <=> ADP + D-4'-Phosphopantothenate (R03018, EC 2.7.1.33). Catalysed by type I pantothenate kinase: OCO_11200; type III pantothenate kinase: OCO_04660.
Step 2: D-4'-Phosphopantothenate <=> (R)-4'-Phosphopantothenoyl-L-cysteine. CTP + D-4'-Phosphopantothenate + L-Cysteine <=> CMP + Diphosphate + (R)-4'-Phosphopantothenoyl-L-cysteine (R04231, EC 6.3.2.5). Catalysed by phosphopantothenoylcysteine decarboxylase / phosphopantothenate---cysteine ligase: OCO_32310.
Step 3: (R)-4'-Phosphopantothenoyl-L-cysteine <=> Pantetheine 4'-phosphate. (R)-4'-Phosphopantothenoyl-L-cysteine <=> Pantetheine 4'-phosphate + CO2 (R03269, EC 4.1.1.36). Catalysed by phosphopantothenoylcysteine decarboxylase / phosphopantothenate---cysteine ligase: OCO_32310.
Step 4: Pantetheine 4'-phosphate <=> Dephospho-CoA. ATP + Pantetheine 4'-phosphate <=> Diphosphate + Dephospho-CoA (R03035, EC 2.7.7.3). Catalysed by pantetheine-phosphate adenylyltransferase: OCO_36280.
Step 5: Dephospho-CoA <=> CoA. ATP + Dephospho-CoA <=> ADP + CoA (R00130, EC 2.7.1.24). Catalysed by dephospho-CoA kinase: OCO_29930.

[Biotin biosynthesis, pimeloyl-ACP/CoA => biotin (module M00123, complete in this genome)]
Step 1: Pimeloyl-[acyl-carrier protein] <=> 8-Amino-7-oxononanoate. Pimeloyl-[acyl-carrier protein] + L-Alanine <=> 8-Amino-7-oxononanoate + Acyl-carrier protein + CO2 (R10124, EC 2.3.1.47). Catalysed by 8-amino-7-oxononanoate synthase: OCO_30480.
Step 2: New starting compound: Pimeloyl-CoA <=> 8-Amino-7-oxononanoate. Pimeloyl-CoA + L-Alanine <=> 8-Amino-7-oxononanoate + CoA + CO2 (R03210, EC 2.3.1.47). Catalysed by 8-amino-7-oxononanoate synthase: OCO_30480.
Step 3: 8-Amino-7-oxononanoate <=> 7,8-Diaminononanoate. S-Adenosyl-L-methionine + 8-Amino-7-oxononanoate <=> S-Adenosyl-4-methylthio-2-oxobutanoate + 7,8-Diaminononanoate (R03231, EC 2.6.1.62). Catalysed by adenosylmethionine---8-amino-7-oxononanoate aminotransferase: OCO_30500.
Step 4: 7,8-Diaminononanoate <=> Dethiobiotin. ATP + 7,8-Diaminononanoate + CO2 <=> ADP + Orthophosphate + Dethiobiotin (R03182, EC 6.3.3.3). Catalysed by dethiobiotin synthetase: OCO_30470.
Step 5: Dethiobiotin <=> Biotin. Dethiobiotin + Sulfur donor + 2 S-Adenosyl-L-methionine + 2 e- + 2 H+ <=> Biotin + 2 L-Methionine + 2 5'-Deoxyadenosine (R01078, EC 2.8.1.6). Catalysed by biotin synthase: OCO_30380.

[Assimilatory sulfate reduction, sulfate => H2S (module M00176, complete in this genome)]
Step 1: Sulfate <=> Adenylyl sulfate. ATP + Sulfate <=> Diphosphate + Adenylyl sulfate (R00529, EC 2.7.7.4). Catalysed by bifunctional enzyme CysN/CysC: OCO_15360; sulfate adenylyltransferase subunit 2: OCO_15350; sulfate adenylyltransferase: OCO_12330.
Step 2: Adenylyl sulfate <=> 3'-Phosphoadenylyl sulfate. ATP + Adenylyl sulfate <=> ADP + 3'-Phosphoadenylyl sulfate (R00509, EC 2.7.1.25). Catalysed by adenylylsulfate kinase: OCO_12320; bifunctional enzyme CysN/CysC: OCO_15360.
Step 3: 3'-Phosphoadenylyl sulfate <=> Sulfite. Thioredoxin + 3'-Phosphoadenylyl sulfate <=> Thioredoxin disulfide + Sulfite + Adenosine 3',5'-bisphosphate (R02021, EC 1.8.4.8). Catalysed by phosphoadenosine phosphosulfate reductase: OCO_18470.
Step 4: Sulfite <=> Hydrogen sulfide. Hydrogen sulfide + 3 NADP+ + 3 H2O <=> Sulfite + 3 NADPH + 3 H+ (R00858, EC 1.8.1.2). Catalysed by sulfite reductase (NADPH) flavoprotein alpha-component: OCO_19850, OCO_20390. Alternatively: Hydrogen sulfide + 6 Oxidized ferredoxin + 3 H2O <=> Sulfite + 6 Reduced ferredoxin + 6 H+ (R00859, EC 1.8.7.1). Catalysed by sulfite reductase (ferredoxin): OCO_18480, OCO_21250.

[Fatty acid biosynthesis, initiation (module M00082, complete in this genome)]
Step 1: Acetyl-CoA <=> Malonyl-CoA. Reaction R00742 (OCO_40300, OCO_41220, OCO_21770), as in step 1 of module M00886.
Step 2: Malonyl-CoA <=> Malonyl-[acyl-carrier protein]. Reaction R01626 (OCO_21810, OCO_44050, OCO_17170), as in step 2 of module M00886.
Step 3: From the substrate of step 1: Acetyl-CoA <=> Acetyl-[acyl-carrier protein]. Acetyl-CoA + Acyl-carrier protein <=> CoA + Acetyl-[acyl-carrier protein] (R01624, EC 2.3.1.-). Catalysed by fatty acid synthase, bacteria type: OCO_17170.
Step 4: Acetyl-[acyl-carrier protein] + Malonyl-[acyl-carrier protein] <=> Acetoacetyl-[acp]. Reaction R04355 (OCO_17170), as in step 1 of module M00083.
- Alternative to steps 3-4: Acetyl-CoA + Malonyl-[acyl-carrier protein] <=> Acetoacetyl-[acp]. Acetyl-CoA + Malonyl-[acyl-carrier protein] <=> Acetoacetyl-[acp] + CoA + CO2 (R10707, EC 2.3.1.180). Catalysed by 3-oxoacyl-[acyl-carrier-protein] synthase III: OCO_43120.

[Ergothioneine biosynthesis, bacteria, histidine => ergothioneine (module M01062, complete in this genome)]
Step 1: L-Glutamate + L-Cysteine <=> gamma-L-Glutamyl-L-cysteine. ATP + L-Glutamate + L-Cysteine <=> ADP + Orthophosphate + gamma-L-Glutamyl-L-cysteine (R00894, EC 6.3.2.2). Catalysed by glutamate---cysteine ligase: OCO_03520; glutamate---cysteine ligase / carboxylate-amine ligase: OCO_33610, OCO_46230.
Step 2: New starting compound: L-Histidine <=> Hercynine. L-Histidine + 3 S-Adenosyl-L-methionine + H+ <=> Hercynine + 3 S-Adenosyl-L-homocysteine (R01169, EC 2.1.1.44). Catalysed by L-histidine Nalpha-methyltransferase: OCO_03550.
Step 3: gamma-L-Glutamyl-L-cysteine + Hercynine <=> gamma-L-Glutamyl-S-(hercyn-2-yl)-L-cysteine S-oxide. Hercynine + gamma-L-Glutamyl-L-cysteine + Oxygen <=> gamma-L-Glutamyl-S-(hercyn-2-yl)-L-cysteine S-oxide + H2O (R11013, EC 1.14.99.50). Catalysed by gamma-glutamyl hercynylcysteine S-oxide synthase: OCO_03530.
Step 4: gamma-L-Glutamyl-S-(hercyn-2-yl)-L-cysteine S-oxide <=> S-(Hercyn-2-yl)-L-cysteine S-oxide. gamma-L-Glutamyl-S-(hercyn-2-yl)-L-cysteine S-oxide + H2O <=> S-(Hercyn-2-yl)-L-cysteine S-oxide + L-Glutamate (R11021, EC 3.5.1.118). Catalysed by gamma-glutamyl hercynylcysteine S-oxide hydrolase: OCO_03540.
Step 5: S-(Hercyn-2-yl)-L-cysteine S-oxide <=> Ergothioneine. S-(Hercyn-2-yl)-L-cysteine S-oxide + Reduced acceptor <=> Ergothioneine + Pyruvate + Ammonia + Acceptor (R11023, EC 4.4.1.36). Catalysed by hercynylcysteine S-oxide lyase: OCO_03560.

[Galactofuranan biosynthesis, decaprenyl phosphate + UDP-GlcNAc (+ dTDP-Rha/UDP-Galf) => GL-5 (module M00888, complete in this genome)]
Step 1: Decaprenol phosphate + UDP-N-acetyl-D-glucosamine <=> GlcNAc-pyrophosphoryldecaprenol. UDP-N-acetyl-D-glucosamine + Decaprenol phosphate <=> UMP + GlcNAc-pyrophosphoryldecaprenol (R12075, EC 2.7.8.35). Catalysed by UDP-GlcNAc:undecaprenyl-phosphate/decaprenyl-phosphate GlcNAc-1-phosphate transferase: OCO_15810.
Step 2: GlcNAc-pyrophosphoryldecaprenol + dTDP-L-rhamnose <=> Rhamnosyl-N-acetyl-glucosaminyl-decaprenyl diphosphate. dTDP-L-rhamnose + GlcNAc-pyrophosphoryldecaprenol <=> dTDP + Rhamnosyl-N-acetyl-glucosaminyl-decaprenyl diphosphate (R12077, EC 2.4.1.289). Catalysed by N-acetylglucosaminyl-diphospho-decaprenol L-rhamnosyltransferase: OCO_40880.
Step 3: Rhamnosyl-N-acetyl-glucosaminyl-decaprenyl diphosphate + UDP-alpha-D-galactofuranose <=> Glycolipid 3. UDP-alpha-D-galactofuranose + Rhamnosyl-N-acetyl-glucosaminyl-decaprenyl diphosphate <=> UDP + Glycolipid 3 (R12078, EC 2.4.1.287). Catalysed by rhamnopyranosyl-N-acetylglucosaminyl-diphospho-decaprenol beta-1,3/1,4-galactofuranosyltransferase: OCO_02420.
Step 4: Glycolipid 3 <=> Glycolipid 4. UDP-alpha-D-galactofuranose + Glycolipid 3 <=> UDP + Glycolipid 4 (R12079, EC 2.4.1.287). Catalysed by rhamnopyranosyl-N-acetylglucosaminyl-diphospho-decaprenol beta-1,3/1,4-galactofuranosyltransferase: OCO_02420.
Step 5: Glycolipid 4 <=> Glycolipid 5. UDP-alpha-D-galactofuranose + Glycolipid 4 <=> UDP + Glycolipid 5 (R12080, EC 2.4.1.288). Catalysed by galactofuranosylgalactofuranosylrhamnosyl-N-acetylglucosaminyl-diphospho-decaprenol beta-1,5/1,6-galactofuranosyltransferase: OCO_02150.

[GDP-D-Rha4N biosynthesis, Fru-6P => GDP-D-Rha4N (module M01006, complete in this genome)]
Step 1: D-Fructose 6-phosphate <=> D-Mannose 6-phosphate. D-Mannose 6-phosphate <=> D-Fructose 6-phosphate (R00772, EC 5.3.1.8). Catalysed by mannose-6-phosphate isomerase: OCO_40770.
Step 2: D-Mannose 6-phosphate <=> D-Mannose 1-phosphate (R01818, EC 5.4.2.8). Catalysed by phosphomannomutase: OCO_40790, OCO_41520.
Step 3: D-Mannose 1-phosphate <=> GDP-mannose. GTP + D-Mannose 1-phosphate <=> Diphosphate + GDP-mannose (R00885, EC 2.7.7.13). Catalysed by mannose-1-phosphate guanylyltransferase: OCO_40870.
Step 4: GDP-mannose <=> GDP-4-dehydro-6-deoxy-D-mannose. GDP-mannose <=> GDP-4-dehydro-6-deoxy-D-mannose + H2O (R00888, EC 4.2.1.47). Catalysed by GDPmannose 4,6-dehydratase: OCO_31020, OCO_31130.
Step 5: GDP-4-dehydro-6-deoxy-D-mannose <=> GDP-4-amino-4,6-dideoxy-alpha-D-mannose. GDP-4-amino-4,6-dideoxy-alpha-D-mannose + 2-Oxoglutarate <=> GDP-4-dehydro-6-deoxy-D-mannose + L-Glutamate (R10460, EC 2.6.1.102). Catalysed by perosamine synthetase: OCO_31080.

[GABA (gamma-Aminobutyrate) shunt (module M00027, complete in this genome)]
Step 1: L-Glutamate <=> 4-Aminobutanoate. L-Glutamate <=> 4-Aminobutanoate + CO2 (R00261, EC 4.1.1.15). Catalysed by glutamate decarboxylase: OCO_42450.
Step 2: 4-Aminobutanoate <=> Succinate semialdehyde. 4-Aminobutanoate + 2-Oxoglutarate <=> Succinate semialdehyde + L-Glutamate (R01648, EC 2.6.1.19). Catalysed by 4-aminobutyrate aminotransferase / (S)-3-amino-2-methylpropionate transaminase / 5-aminovalerate transaminase: OCO_33060.
Step 3: Succinate semialdehyde <=> Succinate. Succinate semialdehyde + NAD+ + H2O <=> Succinate + NADH + H+ (R00713, EC 1.2.1.16). Catalysed by succinate-semialdehyde dehydrogenase / glutarate-semialdehyde dehydrogenase: OCO_29010, OCO_48490. Alternatively: Succinate semialdehyde + NADP+ + H2O <=> Succinate + NADPH + H+ (R00714, EC 1.2.1.16, 1.2.1.79). Catalysed by succinate-semialdehyde dehydrogenase / glutarate-semialdehyde dehydrogenase: OCO_29010, OCO_48490.

[Methionine degradation (module M00035, complete in this genome)]
Step 1: L-Methionine <=> S-Adenosyl-L-methionine. Orthophosphate + Diphosphate + S-Adenosyl-L-methionine <=> ATP + L-Methionine + H2O (R00177, EC 2.5.1.6). Catalysed by S-adenosylmethionine synthetase: OCO_32300.
Step 2: S-Adenosyl-L-methionine <=> S-Adenosyl-L-homocysteine. S-Adenosyl-L-methionine + DNA cytosine <=> S-Adenosyl-L-homocysteine + 5-Methylcytosine in DNA (R04858, EC 2.1.1.37). Catalysed by DNA (cytosine-5)-methyltransferase 1: OCO_21450.
Step 3: S-Adenosyl-L-homocysteine <=> L-Homocysteine. S-Adenosyl-L-homocysteine + H2O <=> Adenosine + L-Homocysteine (R00192, EC 3.13.2.1). Catalysed by adenosylhomocysteinase: OCO_40700.
Step 4: L-Serine + L-Homocysteine <=> L-Cystathionine. L-Serine + L-Homocysteine <=> L-Cystathionine + H2O (R01290, EC 4.2.1.22). Catalysed by cystathionine beta-synthase: OCO_11060.

[Adenine ribonucleotide biosynthesis, IMP => ADP,ATP (module M00049, complete in this genome)]
Step 1: IMP <=> N6-(1,2-Dicarboxyethyl)-AMP. GTP + IMP + L-Aspartate <=> GDP + Orthophosphate + N6-(1,2-Dicarboxyethyl)-AMP (R01135, EC 6.3.4.4). Catalysed by adenylosuccinate synthase: OCO_46880.
Step 2: N6-(1,2-Dicarboxyethyl)-AMP <=> AMP. N6-(1,2-Dicarboxyethyl)-AMP <=> Fumarate + AMP (R01083, EC 4.3.2.2). Catalysed by adenylosuccinate lyase: OCO_06160.
Step 3: AMP <=> ADP. ATP + AMP <=> 2 ADP (R00127, EC 2.7.4.3). Catalysed by adenylate kinase: OCO_43230.
Step 4: ADP <=> ATP. ATP + NDP <=> ADP + Nucleoside triphosphate (R00331, EC 2.7.4.6). Catalysed by nucleoside-diphosphate kinase: OCO_17900.

[UDP-Glc biosynthesis, Glc => UDP-Glc (module M00549, complete in this genome)]
Step 1: alpha-D-Glucose <=> alpha-D-Glucose 6-phosphate. Reaction R01786 (OCO_44040), as in step 1 of module M00001. Alternatively: Reaction R02189 (OCO_34240), as in step 1 of module M00001.
Step 2: alpha-D-Glucose 6-phosphate <=> D-Glucose 1-phosphate. D-Glucose 1-phosphate <=> alpha-D-Glucose 6-phosphate (R00959, EC 5.4.2.2). Catalysed by phosphoglucomutase: OCO_38030.
Step 3: D-Glucose 1-phosphate <=> UDP-glucose. UTP + D-Glucose 1-phosphate <=> Diphosphate + UDP-glucose (R00289, EC 2.7.7.9). Catalysed by UTP--glucose-1-phosphate uridylyltransferase: OCO_09740.

[Glycine cleavage system (module M00621, complete in this genome)]
Step 1: Glycine + Lipoylprotein <=> [Protein]-S8-aminomethyldihydrolipoyllysine + CO2 (R03425, EC 1.4.4.2). Catalysed by glycine cleavage system P protein (glycine dehydrogenase): OCO_27160.
Step 2: [Protein]-S8-aminomethyldihydrolipoyllysine + Tetrahydrofolate <=> Dihydrolipoylprotein + 5,10-Methylenetetrahydrofolate + Ammonia (R04125, EC 2.1.2.10). Catalysed by glycine cleavage system T protein (aminomethyltransferase): OCO_22290.
Step 3: Dihydrolipoylprotein <=> Lipoylprotein. Dihydrolipoylprotein + NAD+ <=> Lipoylprotein + NADH + H+ (R03815, EC 1.8.1.4). Catalysed by dihydrolipoyl dehydrogenase: OCO_45820.
Step 4: From the substrate of step 2: Glycine + Tetrahydrofolate <=> Ammonia + 5,10-Methylenetetrahydrofolate. Glycine + Tetrahydrofolate + NAD+ <=> 5,10-Methylenetetrahydrofolate + Ammonia + CO2 + NADH + H+ (R01221, EC 1.4.1.27). Catalysed by glycine cleavage system P protein (glycine dehydrogenase): OCO_27160; dihydrolipoyl dehydrogenase: OCO_45820; glycine cleavage system T protein (aminomethyltransferase): OCO_22290; glycine cleavage system H protein: OCO_27210.

[Galactose degradation, Leloir pathway, galactose => alpha-D-glucose-1P (module M00632, complete in this genome)]
Step 1: D-Galactose <=> alpha-D-Galactose (R10619, EC 5.1.3.3). Catalysed by aldose 1-epimerase: OCO_47090.
Step 2: alpha-D-Galactose <=> alpha-D-Galactose 1-phosphate. ATP + alpha-D-Galactose <=> ADP + alpha-D-Galactose 1-phosphate (R01092, EC 2.7.1.6). Catalysed by galactokinase: OCO_44460.
Step 3: alpha-D-Galactose 1-phosphate + UDP-glucose <=> UDP-alpha-D-galactose + D-Glucose 1-phosphate. UDP-glucose + alpha-D-Galactose 1-phosphate <=> D-Glucose 1-phosphate + UDP-alpha-D-galactose (R00955, EC 2.7.7.12). Catalysed by UDPglucose--hexose-1-phosphate uridylyltransferase: OCO_44470.
Step 4: UDP-alpha-D-galactose <=> UDP-glucose. UDP-glucose <=> UDP-alpha-D-galactose (R00291, EC 5.1.3.2). Catalysed by UDP-glucose 4-epimerase: OCO_04320, OCO_35900, OCO_37020, OCO_45440.

[Leucine biosynthesis, 2-oxoisovalerate => 2-oxoisocaproate (module M00432, complete in this genome)]
Step 1: 3-Methyl-2-oxobutanoic acid + Acetyl-CoA <=> alpha-Isopropylmalate. alpha-Isopropylmalate + CoA <=> Acetyl-CoA + 3-Methyl-2-oxobutanoic acid + H2O (R01213, EC 2.3.3.13). Catalysed by 2-isopropylmalate synthase: OCO_03450.
Step 2: alpha-Isopropylmalate => (2R,3S)-3-Isopropylmalate. alpha-Isopropylmalate <=> 2-Isopropylmaleate + H2O (R03968, EC 4.2.1.33). Catalysed by 3-isopropylmalate/(R)-2-methylmalate dehydratase large subunit: OCO_36580; 3-isopropylmalate/(R)-2-methylmalate dehydratase small subunit: OCO_36570. Then: (2R,3S)-3-Isopropylmalate <=> 2-Isopropylmaleate + H2O (R04001, EC 4.2.1.33). Catalysed by 3-isopropylmalate/(R)-2-methylmalate dehydratase large subunit: OCO_36580; 3-isopropylmalate/(R)-2-methylmalate dehydratase small subunit: OCO_36570.
Step 3: (2R,3S)-3-Isopropylmalate <=> 4-Methyl-2-oxopentanoate. (2R,3S)-3-Isopropylmalate + NAD+ <=> (2S)-2-Isopropyl-3-oxosuccinate + NADH + H+ (R04426, EC 1.1.1.85). Catalysed by 3-isopropylmalate dehydrogenase: OCO_36650. Then: 4-Methyl-2-oxopentanoate + CO2 <=> (2S)-2-Isopropyl-3-oxosuccinate (R01652). Non-enzymatic.

[dTDP-L-Rha biosynthesis, Glc-1P => dTDP-L-Rha (module M00793, complete in this genome)]
Step 1: D-Glucose 1-phosphate <=> dTDP-glucose. dTTP + D-Glucose 1-phosphate <=> Diphosphate + dTDP-glucose (R02328, EC 2.7.7.24). Catalysed by glucose-1-phosphate thymidylyltransferase: OCO_47240.
Step 2: dTDP-glucose <=> dTDP-4-oxo-6-deoxy-D-glucose. dTDP-glucose <=> dTDP-4-oxo-6-deoxy-D-glucose + H2O (R06513, EC 4.2.1.46). Catalysed by dTDP-glucose 4,6-dehydratase: OCO_42970, OCO_46480.
Step 3: dTDP-4-oxo-6-deoxy-D-glucose <=> dTDP-4-dehydro-beta-L-rhamnose (R06514, EC 5.1.3.13). Catalysed by dTDP-4-dehydrorhamnose 3,5-epimerase: OCO_10200, OCO_31060, OCO_42980.
Step 4: dTDP-4-dehydro-beta-L-rhamnose <=> dTDP-L-rhamnose. dTDP-L-rhamnose + NADP+ <=> dTDP-4-dehydro-beta-L-rhamnose + NADPH + H+ (R02777, EC 1.1.1.133). Catalysed by dTDP-4-dehydrorhamnose reductase: OCO_40890.

[Glycogen biosynthesis, glucose-1P => glycogen/starch (module M00854, complete in this genome)]
Step 1: D-Glucose 1-phosphate <=> UDP-glucose. Reaction R00289 (OCO_09740), as in step 3 of module M00549.
Step 2: UDP-glucose <=> Amylose. UDP-glucose + Amylose <=> UDP + Amylose (R00292, EC 2.4.1.11). Catalysed by glycogen synthase: OCO_37000.
Step 3: From the substrate of step 1: D-Glucose 1-phosphate <=> ADP-glucose. ATP + D-Glucose 1-phosphate <=> Diphosphate + ADP-glucose (R00948, EC 2.7.7.27). Catalysed by glucose-1-phosphate adenylyltransferase: OCO_12670.
Step 4: ADP-glucose <=> Amylose. Reaction R02421. No gene is listed for this step.
Step 5: Amylose <=> Starch (R02110, EC 2.4.1.18). Catalysed by 1,4-alpha-glucan branching enzyme: OCO_16090; 1,4-alpha-glucan branching enzyme: OCO_36990.

[Lipoic acid biosynthesis, plants and bacteria, octanoyl-ACP => dihydrolipoyl-E2/H (module M00881, complete in this genome)]
Step 1: Octanoyl-[acp] <=> [Lipoyl-carrier protein E2]-N6-octanoyl-L-lysine. Octanoyl-[acp] + Lipoyl-carrier protein E2 <=> [Lipoyl-carrier protein E2]-N6-octanoyl-L-lysine + Acyl-carrier protein (R12427, EC 2.3.1.181). Catalysed by lipoyl(octanoyl) transferase: OCO_22210.
Step 2: [Lipoyl-carrier protein E2]-N6-octanoyl-L-lysine <=> Enzyme N6-(dihydrolipoyl)lysine. [Lipoyl-carrier protein E2]-N6-octanoyl-L-lysine + [Fe-S] cluster scaffold protein carrying a [4Fe-4S]2+ cluster + 2 S-Adenosyl-L-methionine + 2 Reduced [2Fe-2S] ferredoxin + 8 H+ <=> Enzyme N6-(dihydrolipoyl)lysine + [Fe-S] cluster scaffold protein + 2 Hydrogen sulfide + 4 Fe2+ + 2 L-Methionine + 2 5'-Deoxyadenosine + 2 Oxidized [2Fe-2S] ferredoxin (R12423, EC 2.8.1.8). Catalysed by lipoyl synthase: OCO_22200.
Step 3: From the substrate of step 1: Octanoyl-[acp] <=> [Glycine cleavage system H]-N6-octanoyl-L-lysine. Octanoyl-[acp] + Glycine cleavage system H <=> [Glycine cleavage system H]-N6-octanoyl-L-lysine + Acyl-carrier protein (R12428, EC 2.3.1.181). Catalysed by lipoyl(octanoyl) transferase: OCO_22210.
Step 4: [Glycine cleavage system H]-N6-octanoyl-L-lysine <=> Dihydrolipoylprotein. [Glycine cleavage system H]-N6-octanoyl-L-lysine + [Fe-S] cluster scaffold protein carrying a [4Fe-4S]2+ cluster + 2 S-Adenosyl-L-methionine + 2 Reduced [2Fe-2S] ferredoxin + 8 H+ <=> Dihydrolipoylprotein + [Fe-S] cluster scaffold protein + 2 Hydrogen sulfide + 4 Fe2+ + 2 L-Methionine + 2 5'-Deoxyadenosine + 2 Oxidized [2Fe-2S] ferredoxin (R12424, EC 2.8.1.8). Catalysed by lipoyl synthase: OCO_22200.

[Serine biosynthesis, glycerate-3P => serine (module M00020, complete in this genome)]
Step 1: 3-Phospho-D-glycerate <=> 3-Phosphonooxypyruvate. 3-Phospho-D-glycerate + NAD+ <=> 3-Phosphonooxypyruvate + NADH + H+ (R01513, EC 1.1.1.95). Catalysed by D-3-phosphoglycerate dehydrogenase / 2-oxoglutarate reductase: OCO_19330, OCO_36660, OCO_43280.
Step 2: 3-Phosphonooxypyruvate <=> O-Phospho-L-serine. O-Phospho-L-serine + 2-Oxoglutarate <=> 3-Phosphonooxypyruvate + L-Glutamate (R04173, EC 2.6.1.52). Catalysed by phosphoserine aminotransferase: OCO_08810.
Step 3: O-Phospho-L-serine <=> L-Serine. O-Phospho-L-serine + H2O <=> L-Serine + Orthophosphate (R00582, EC 3.1.3.3). Catalysed by phosphoserine phosphatase: OCO_37330.

[C10-C20 isoprenoid biosynthesis, bacteria (module M00364, complete in this genome)]
Step 1: Dimethylallyl diphosphate + Isopentenyl diphosphate <=> Geranyl diphosphate. Dimethylallyl diphosphate + Isopentenyl diphosphate <=> Diphosphate + Geranyl diphosphate (R01658, EC 2.5.1.1). Catalysed by geranylgeranyl diphosphate synthase, type I: OCO_22670, OCO_37060.
